One subsystem of 1241616.6 (emmamglass/PATHGENN), a genome-scale metabolic model of Staphylococcus aureus subsp. aureus DSM 20231: 17 reactions and 22 genes.
The model file names no subsystems; reactions are grouped by the subsystem or pathway that their identifiers have in BiGG, VMH, KEGG or MetaCyc, so a group may be only a fragment of its pathway.
Identifiers like dav:DESACE_07045 are KEGG genes, often of other species, which seem to stand in for this genome's matching genes.

1. Udp-4-Deoxy-4-Formamido-L-Arabinose:Undecaprenyl-Phosphate 4-Deoxy-4-Formamido-L-Arabinosyltransferase, EC 2.4.2.-, 2.7.8.30
   Undecaprenylphosphate + UDP-L-Ara4FN + H+ <=> Undecaprenyl phosphate alpha-L-Ara4FN + UDP  (cytosol)
   Genes: dav:DESACE_07045

2. Protein-N(pai)-phosphohistidine:sugar N(pai)-phosphotransferase, EC 2.7.1.69
   N-Acetylmuramate + Protein N-pros-phosphohistidine <=> 2-acetamido-3-O-[(1R)-1-carboxylatoethyl]-2-deoxy-6-O-phosphonato-beta-D-glucopyranose + Protein histidine  (cytosol)
   Genes: sac:SACOL1457 or vhl:BME96_14850

3. Protein-N(pai)-phosphohistidine:sugar N(pai)-phosphotransferase, EC 2.7.1.69
   N-Acetyl-beta-D-glucosamine + Protein N-pros-phosphohistidine <=> N-Acetyl-D-glucosamine 6-phosphate + Protein histidine  (cytosol)
   Genes: sao:SAOUHSC_01836

4. N-Acetyl-D-glucosamine 6-phosphate 2-epimerase, EC 5.1.3.9
   N-Acetyl-D-glucosamine 6-phosphate <=> N-Acetylmannosamine 6-phosphate  (cytosol)
   Genes: sar:SAR0315

5. N-Acetylmuramate 6-Phosphate Hydro-Lyase (N-Acetyl-D-Glucosamine 6-Phosphate Forming), EC 4.2.1.126
   2-acetamido-3-O-[(1R)-1-carboxylatoethyl]-2-deoxy-6-O-phosphonato-beta-D-glucopyranose + H2O <=> D-Lactate + N-Acetyl-D-glucosamine 6-phosphate  (cytosol)
   Genes: sah:SaurJH1_0181

6. N-Acetyl-D-glucosamine-6-phosphate amidohydrolase, EC 3.5.1.25
   H2O + N-Acetyl-D-glucosamine 6-phosphate <=> Acetate + D-Glucosamine phosphate  (cytosol)
   Genes: sao:SAOUHSC_00710

7. Phosphoglucosamine Mutase, EC 5.4.2.10
   D-Glucosamine phosphate <=> D-Glucosamine1-phosphate  (cytosol)
   Genes: sac:SACOL2151

8. Glucosamine-1-Phosphate N-Acetyltransferase, EC 2.3.1.157
   Acetyl-CoA + D-Glucosamine1-phosphate => CoA + H+ + N-Acetyl-D-glucosamine1-phosphate  (cytosol)
   Genes: sam:MW0454

9. Udp-N-Acetylglucosamine Diphosphorylase, EC 2.7.7.23
   N-Acetyl-D-glucosamine1-phosphate + UTP <=> PPi + UDP-N-acetylglucosamine  (cytosol)
   Genes: sam:MW0454 or pmq:PM3016_6624

10. Phosphoenolpyruvate:Udp-N-Acetyl-D-Glucosamine 1-Carboxyvinyl-Transferase, EC 2.5.1.7
   UDP-N-acetylglucosamine + Phosphoenolpyruvate => UDP-N-acetylglucosamine enolpyruvate + Phosphate  (cytosol)
   Genes: sau:SA1902 or sau:SA1926

11. UDP-N-acetylmuramate:NADP+ oxidoreductase, EC 1.1.1.158, 1.3.1.98
   NADP + UDP-MurNAc <=> NADPH + H+ + UDP-N-acetylglucosamine enolpyruvate  (cytosol)
   Genes: sam:MW0700

12. UDP-N-acetylmuramate:NADP+ oxidoreductase, EC 1.1.1.158, 1.3.1.98
   UDP-MurNAc + NAD <=> NADH + H+ + UDP-N-acetylglucosamine enolpyruvate  (cytosol)
   Genes: sam:MW0700

13. UDP-N-acetyl-D-glucosamine 2-epimerase, EC 5.1.3.14
   UDP-N-acetylglucosamine <=> UDP-N-acetyl-D-mannosamine  (cytosol)
   Genes: aem:CK911_10465 or sah:SaurJH1_2185 or sauf:X998_0147

14. UDP-N-acetyl-D-mannosamine:NAD+ 1-oxidoreductase, EC 1.1.1.-, 1.1.1.336
   H2O + 2 NAD + UDP-N-acetyl-D-mannosamine <=> UDP-N-acetyl-D-mannosaminouronate + 2 NADH + 3 H+  (cytosol)
   Genes: sac:SACOL0150

15. Udp-N-Acetylglucosamine Hydro-Lyase (Inverting; Udp-2-Acetamido-2,6-Dideoxy-Beta-L-Arabino-Hexos-4-Ulose-Forming), EC 4.2.1.115
   UDP-N-acetylglucosamine => UDP-2-acetamido-2,6-dideoxy-beta-L-arabino-4-hexulose + H2O  (cytosol)
   Genes: gah:GAH_01467 or sac:SACOL0140

16. D-Glucosamine-6-Phosphate Aminohydrolase (Ketol Isomerizing), EC 3.5.99.6
   H2O + D-Glucosamine phosphate <=> NH3 + 6-O-phosphonato-beta-D-fructofuranose  (cytosol)
   Genes: sau:SA0527 or sbac:BVH56_02370

17. N-Acetylneuraminate pyruvate-lyase (N-acetyl-D-mannosamine-forming), EC 4.1.3.3
   5-acetamido-3,5-dideoxy-D-glycero-beta-D-galacto-non-2-ulopyranosonate <=> N-Acetyl-D-mannosamine + Pyruvate  (cytosol)
   Genes: sam:MW0292

Subsystem: Amino sugar and nucleotide sugar metabolism